AGORA2 Staphylococcus aureus subsp aureus 120, a genome-scale metabolic model of Staphylococcus aureus subsp aureus 120: subsystems with one or two reactions

Polycyclic aromatic hydrocarbon degradation
- 1-Hydroxy-2-naphthoate + 2 H+ + NADH + O2 → 1,2-Naphthalenediol + CO2 + H2O + NAD+ in the cytosol. Salicylate hydroxylase (EC 1.14.13.1), encoded by B703_RS0101505.
- H+ + NADH + O2 + Salicylic acid, o-Hydroxybenzoic acid → Catechol + CO2 + H2O + NAD+ in the cytosol. salicylate,NADH:oxygen oxidoreductase (1-hydroxylating, decarboxylating) (EC 1.14.13.1), encoded by B703_RS0101505.

Benzoate degradation
- 2-Hydroxymuconate ⇌ 4-Oxalocrotonate in the cytosol. 4-oxalocrotonate tautomerase (EC 5.3.2.6), encoded by B703_RS0103390.

Vitamin B6 metabolism
- H2O + O-Phospho-4-hydroxy-L-threonine → 4-Hydroxy-L-threonine + phosphate in the cytosol. 4-Hydroxy-L-threonine synthase (EC 4.2.3.1), encoded by B703_RS0103580.
- Glyceraldehyde 3-phosphate + L-glutamine + D-ribulose 5-phosphate(2-) → L-glutamate + 3 H2O + H+ + phosphate + Pyridoxal 5-phosphate in the cytosol. Pyridoxine biosynthesis glutamine amidotransferase (EC 2.4.2.-), encoded by B703_RS0106140 or B703_RS0106135.

Aminobenzoate degradation
- 4-nitrophenyl phosphate(2-) + H2O → H+ + phosphate + 4-Hydroxynitrobenzene, p-Nitrophenol in the cytosol. 4-Nitrophenyl phosphate phosphohydrolase (EC 3.1.3.1, 3.1.3.2, 3.1.3.41), encoded by B703_RS0110200.
- Benzamide + H2O → benzoate + Ammonium in the cytosol. Acylamide aminohydrolase (EC 3.5.1.4), encoded by B703_RS0110715.

Methane metabolism
- formaldehyde + D-ribulose 5-phosphate(2-) ⇌ D-arabino-6-Phospho-hex-3-ulose in the cytosol. D-arabino-3-Hexulose 6-phosphate formaldehyde-lyase (EC 4.1.2.43), encoded by B703_RS0106395.
- D-arabino-6-Phospho-hex-3-ulose ⇌ D-Fructose 6-phosphate in the cytosol. 6-phospho-3-hexuloisomerase (EC 5.3.1.27), encoded by B703_RS0106400.

Oxidative phosphorylation
- 4 H+ [cytosol] + 0.5 O2 [cytosol] + Ubiquinol-8 [cytosol] → H2O [cytosol] + 4 H+ [extracellular space] + Ubiquinone-8 [cytosol]. Cytochrome Cbb3 oxidase (Ubiquinol) (EC 1.10.3.10), encoded by 1221451.3.931_12.peg or 1221451.3.932_11.peg or 1221451.3.933_9.peg or 1221451.3.934_10.peg.
- H2O + Diphosphate → H+ + 2 phosphate in the cytosol. Inorganic Diphosphatase (EC 3.6.1.1), encoded by B703_RS0104065.

tRNA Charging
- L-Glutamyl-tRNA(Glu) + H+ + NADPH → L-Glutamate 1-semialdehyde + NADP+ + tRNA (Glu) in the cytosol. glutamyl-tRNA reductase (EC 1.2.1.70), encoded by B703_RS0101985.
- ATP + L-glutamate + tRNA (Glu) → AMP + L-Glutamyl-tRNA(Glu) + Diphosphate in the cytosol. Glutamyl-tRNA synthetase (EC 6.1.1.17), encoded by B703_RS0106185.

Miscellaneous
- CO2 + H2O ⇌ H+ + Bicarbonate in the cytosol. Carboxylic Acid Dissociation (EC 4.2.1.1), no gene assigned.

Selenoamino acid metabolism
- H2O + selenomethionine ⇌ 2-Oxobutanoate + Methaneselenol + Ammonium in the cytosol. Cystathionine Gamma-Lyase (EC 4.4.1.1), encoded by 1221451.3.2142.peg.

Biosynthesis of siderophore group nonribosomal peptides
- H2O + Isochorismate → 2,3-Dihydro-2,3-dihydroxybenzoate + Pyruvate in the cytosol. isochorismatase (EC 3.3.2.1), encoded by B703_RS0110100.

Nitrogen metabolism
- NADH + 2 Nitric oxide + 2 O2 → H+ + NAD+ + 2 Nitrate in the cytosol. nitric oxide dioxygenase (EC 1.14.12.17), encoded by 1221451.3.1582_87.peg.
- NADPH + 2 Nitric oxide + 2 O2 → H+ + NADP+ + 2 Nitrate in the cytosol. nitric oxide dioxygenase (EC 1.14.12.17), encoded by 1221451.3.1582_87.peg.

Lipoate metabolism
- ATP + Lipoate ⇌ lipoyl-AMP(1-) + Diphosphate in the cytosol. RE1944 (EC 2.3.1.65), encoded by B703_RS0105255 or B703_RS0108995.

Sulfur metabolism
- 5 H+ + 3 NADPH + Sulfite → 3 H2O + Hydrogen sulfide + 3 NADP+ in the cytosol. sulfite reductase (NADPH2) (EC 1.8.1.2), encoded by 1221451.3.1905_15.peg.
- H+ + NADPH + Oxidized thioredoxin ⇌ NADP+ + Reduced thioredoxin in the cytosol. Thioredoxin reductase (EC 1.8.1.9), encoded by B703_RS0111485 or B703_RS0107455 or B703_RS0111980.

Others
- H2O + Peptide-L-methionine + Oxidized thioredoxin ⇌ Peptide-L-methionine (R)-S-oxide + Reduced thioredoxin in the cytosol. Peptide-methionine thioredoxin-disulfide S-oxidoreductase, encoded by B703_RS0112280.